One subsystem of all_models_refined (auz107/DS_Lab), a genome-scale metabolic model of Aspergillus oryzae: 30 reactions and 22 genes.

reaction | equation | compartment | EC | gene rule | PMID
Squalene synthase | 2 2-trans,6-trans-farnesyl diphosphate_C15H28O7P2 + NADPH_C21H30N7O17P3 -> 2 diphosphate_H4O7P2 + squalene_C30H50 + NADP(+)_C21H28N7O17P3 | several | - | AO090010000204 | -
Squalene monooxygenase | oxygen + squalene_C30H50 + NADP(+)_C21H28N7O17P3 -> NADPH_C21H30N7O17P3 + (S)-2,3-epoxysqualene_C30H50O | several | - | AO090701000685 | -
C-14 sterol reductase | 4,4-dimethylcholesta-8,14,24-trienol_C29H46O + NADPH_C21H30N7O17P3 -> 14-demethyllanosterol_C29H48O + NADP(+)_C21H28N7O17P3 | several | - | AO090009000362 | -
C-4 methyl sterol oxidase | 14-demethyllanosterol_C29H48O + 3 oxygen -> intermediate methylzymosterol I | several | - | AO090005000286 | -
C-3 sterol dehydrogenase | intermediate methylzymosterol I -> CO2_CO2 + intermediate methylzymosterol II | several | - | AO090120000187 | -
C-3 sterol keto reductase | intermediate methylzymosterol II + NADPH_C21H30N7O17P3 -> 4alpha-methylzymosterol_C28H46O + NADP(+)_C21H28N7O17P3 | several | - | AO090003001070 | -
C-4 methyl sterol oxidase | 4alpha-methylzymosterol_C28H46O + 3 oxygen -> intermediate zymosterol I | several | - | AO090005000286 | -
C-3 sterol dehydrogenase | intermediate zymosterol I -> CO2_CO2 + intermediate zymosterol II | several | - | AO090120000187 | -
C-3 sterol keto reductase | intermediate zymosterol II + NADPH_C21H30N7O17P3 -> zymosterol_C27H44O + NADP(+)_C21H28N7O17P3 | several | - | AO090003001070 | -
Sterol 24-c-methyltransferase | S-adenosyl-L-methionine_C15H22N6O5S + zymosterol_C27H44O -> fecosterol_C28H46O + S-adenosyl-L-homocysteine_C14H20N6O5S | several | - | AO090011000289 | -
C-8 sterol isomerase | fecosterol_C28H46O -> episterol_C28H46O | several | - | AO090003000904 | -
C-4 methyl sterol oxidase | episterol_C28H46O + NADPH_C21H30N7O17P3 + oxygen -> 5,7,24(28)-ergostatrienol_C28H45O + NADP(+)_C21H28N7O17P3 | several | - | AO090005000286 | -
Sterol C-22 desaturase | 5,7,24(28)-ergostatrienol_C28H45O + NADPH_C21H30N7O17P3 + oxygen -> 5,7,22,24(28)-ergostatetraenol_C28H42O + NADP(+)_C21H28N7O17P3 | several | - | AO090003000954 | -
c-24(28) sterol reductase | 5,7,22,24(28)-ergostatetraenol_C28H42O + NADPH_C21H30N7O17P3 -> ergosterol_C28H44O + NADP(+)_C21H28N7O17P3 | several | - | AO090012000966 | -
c-24(28) sterol reductase | 5,7,22,24(28)-ergostatetraenol_C28H42O + NADPH_C21H30N7O17P3 -> ergosterol_C28H44O + NADP(+)_C21H28N7O17P3 | several | - | AO090026000130 | -
c-24(28) sterol reductase | 5,7,22,24(28)-ergostatetraenol_C28H42O + NADPH_C21H30N7O17P3 -> ergosterol_C28H44O + NADP(+)_C21H28N7O17P3 | several | - | AO090005000559 | -
C-4 methyl sterol oxidase | episterol_C28H46O + NADPH_C21H30N7O17P3 + oxygen -> 5,7,24(28)-ergostatrienol_C28H45O + NADP(+)_C21H28N7O17P3 | several | - | AO090010000667 | -
C-4 methyl sterol oxidase | episterol_C28H46O + NADPH_C21H30N7O17P3 + oxygen -> 5,7,24(28)-ergostatrienol_C28H45O + NADP(+)_C21H28N7O17P3 | several | - | AO090206000001 | -
Sterol 24-c-methyltransferase | S-adenosyl-L-methionine_C15H22N6O5S + zymosterol_C27H44O -> fecosterol_C28H46O + S-adenosyl-L-homocysteine_C14H20N6O5S | several | - | AO090012000932 | -
C-4 methyl sterol oxidase | 4alpha-methylzymosterol_C28H46O + 3 oxygen -> intermediate zymosterol I | several | - | AO090010000667 | -
C-4 methyl sterol oxidase | 4alpha-methylzymosterol_C28H46O + 3 oxygen -> intermediate zymosterol I | several | - | AO090206000001 | -
C-4 methyl sterol oxidase | 14-demethyllanosterol_C29H48O + 3 oxygen -> intermediate methylzymosterol I | several | - | AO090010000667 | -
C-4 methyl sterol oxidase | 14-demethyllanosterol_C29H48O + 3 oxygen -> intermediate methylzymosterol I | several | - | AO090206000001 | -
C-14 sterol reductase | 4,4-dimethylcholesta-8,14,24-trienol_C29H46O + NADPH_C21H30N7O17P3 -> 14-demethyllanosterol_C29H48O + NADP(+)_C21H28N7O17P3 | several | - | AO090023000728 | -
Oxidosqualene lanosterol cyclase | (S)-2,3-epoxysqualene_C30H50O -> lanosterol_C30H50O | several | - | AO090102000611 | -
Sterol 14-demethylase | lanosterol_C30H50O + oxygen + FADH2_C27H35N9O15P2 -> 4,4-dimethylcholesta-8,14,24-trienol_C29H46O + FAD_C27H33N9O15P2 | several | - | AO090003000205 | -
Sterol 14-demethylase | lanosterol_C30H50O + oxygen + FADH2_C27H35N9O15P2 -> 4,4-dimethylcholesta-8,14,24-trienol_C29H46O + FAD_C27H33N9O15P2 | several | - | AO090020000357 | -
Sterol 14-demethylase | lanosterol_C30H50O + oxygen + FADH2_C27H35N9O15P2 -> 4,4-dimethylcholesta-8,14,24-trienol_C29H46O + FAD_C27H33N9O15P2 | several | - | AO090026000842 | -
Oxidosqualene lanosterol cyclase | (S)-2,3-epoxysqualene_C30H50O -> lanosterol_C30H50O | several | - | AO090020000194 | -
Oxidosqualene lanosterol cyclase | (S)-2,3-epoxysqualene_C30H50O -> lanosterol_C30H50O | several | - | AO090166000068 | -

Genes: AO090010000204, AO090701000685, AO090102000611, AO090020000194, AO090166000068, AO090003000205, AO090020000357, AO090026000842, AO090009000362, AO090023000728, AO090005000286, AO090010000667, AO090206000001, AO090120000187, AO090003001070, AO090011000289, AO090012000932, AO090003000904, AO090003000954, AO090012000966, AO090026000130, AO090005000559

Subsystem: Steroid biosynthesis